KBase model GCF_000017705.1: Sulfur metabolism
Organism: Vibrio campbellii ATCC BAA-1116
4 reactions and 4 genes.
The model file names no subsystems; reactions are grouped by the subsystem or pathway that their identifiers have in BiGG, VMH, KEGG or MetaCyc, so a group may be only a fragment of its pathway.

1. AMP,sulfite:thioredoxin-disulfide oxidoreductase(adenosine-5'-phosphosulfate-forming) (rxn05256_c0), EC 1.8.4.10
   APS + trdrd → AMP + H+ + Sulfite + trdox  (cytosol)
   Genes: VIBHAR_RS00010

2. thiosulfate:cyanide sulfurtranserase (rxn01416_c0), EC 2.8.1.1
   HCN + H2S2O3 ⇌ H+ + Sulfite + Thiocyanate  (cytosol)
   Genes: VIBHAR_RS01290

3. hydrogen-sulfide:NADP+ oxidoreductase (rxn00623_c0), EC 1.8.1.2, 1.8.2.2
   3 H2O + 3 NADP + H2S ⇌ 3 NADPH + 3 H+ + Sulfite  (cytosol)
   Genes: VIBHAR_RS00015 and VIBHAR_RS00020

4. adenosine 3',5'-bisphosphate,sulfite:oxidized-thioredoxin oxidoreductase (3'-phosphoadenosine-5'-phosphosulfate -forming) (rxn05239_c0), EC 1.8.4.8
   3-phosphoadenylylsulfate + trdrd → Adenosine 3-5-bisphosphate + H+ + Sulfite + trdox  (cytosol)
   Genes: VIBHAR_RS00010

Genes: VIBHAR_RS00010, VIBHAR_RS01290, VIBHAR_RS00015, VIBHAR_RS00020